Anaplerotic Reactions in Bacillus amyloliquefaciens DSM 7
Subsystem of EMBL GEMs Bacillus amyloliquefaciens DSM 7, a genome-scale metabolic model of Bacillus amyloliquefaciens DSM 7. It holds 4 reactions and 6 genes.
The model file names no subsystems; reactions are grouped by the subsystem or pathway that their identifiers have in BiGG, VMH, KEGG or MetaCyc, so a group may be only a fragment of its pathway.

1. Malic enzyme (NAD), EC 1.1.1.39
   L-Malate + Nicotinamide adenine dinucleotide => CO2 + Nicotinamide adenine dinucleotide - reduced + Pyruvate  (cytosol)
   Genes: WP_013353927.1

2. Malic enzyme (NADP), EC 1.1.1.40
   L-Malate + Nicotinamide adenine dinucleotide phosphate => CO2 + Nicotinamide adenine dinucleotide phosphate - reduced + Pyruvate  (cytosol)
   Genes: WP_013352755.1 or WP_013353163.1

3. Inorganic diphosphatase, EC 3.6.1.1
   H2O + Diphosphate => H+ + 2 Phosphate  (cytosol)
   Genes: WP_013353170.1 or WP_013354237.1

4. Phosphoenolpyruvate carboxykinase, EC 4.1.1.49
   ATP + Oxaloacetate => ADP + CO2 + Phosphoenolpyruvate  (cytosol)
   Genes: WP_013353268.1

Genes: WP_013353927.1, WP_013352755.1, WP_013353163.1, WP_013353170.1, WP_013354237.1, WP_013353268.1